Results_SteadyCom_no_CO2_0.2 (Riemer1818/cattlelyst_models_2021): Reactions with no subsystem (part 6 of 11)
Organism: an organism or community that the file does not name
2026 reactions and 1396 genes.

979. 5,6-dimethylbenzimidazole synthase (Prxn15951[c0])
   O2 + FMNH2 => H2O + D Erythrose4 phosphate + Dimethylbenzimidazole  (cytosol)

980. D erythrose 4 phosphate NAD plus oxidoreductase (Prxn01331[c0])
   H2O + NAD + D Erythrose4 phosphate => 2 H plus + NADH + 4 Phosphoerythronate  (cytosol)
   Genes: fig|266.10.peg.3622 or fig|266.10.peg.4009

981. myo Inositol NAD plus 2 oxidoreductase (Prxn00879[c0])
   NAD + L Inositol <=> H plus + NADH + 2 Inosose  (cytosol)
   Genes: fig|266.10.peg.3920 or fig|266.10.peg.3918

982. S 3 Hydroxytetradecanoyl CoA NAD plus oxidoreductase (Prxn06777[c0])
   NAD + S 3 Hydroxytetradecanoyl CoA <=> H plus + NADH + 3 Oxotetradecanoyl CoA  (cytosol)
   Genes: ((fig|266.10.peg.1267 or fig|266.10.peg.3751 or fig|266.10.peg.3712 or fig|266.10.peg.2924 or fig|266.10.peg.661 or fig|266.10.peg.4599) and fig|266.10.peg.3712) or fig|266.10.peg.1267 or fig|266.10.peg.3751 or fig|266.10.peg.2924 or fig|266.10.peg.3712 or fig|266.10.peg.661 or fig|266.10.peg.4599

983. 10 methyl trans undec 2 enoyl ACP NAD plus oxidoreductase A specific (Prxn05448[c0])
   H plus + NADH + 10 methyl trans undec 2 enoyl ACP => NAD + 10 methyl undecanoyl ACP  (cytosol)
   Genes: fig|266.10.peg.813 or fig|266.10.peg.3950

984. 10 methyl undecanoyl ACP malonyl acyl carrier protein C acyltransferase decarboxylating (Prxn05425[c0])
   Malonyl acyl carrierprotein + 10 methyl undecanoyl ACP => CO2 + ACP + 12 methyl 3 oxo tridecanoyl ACP  (cytosol)
   Genes: fig|266.10.peg.1486 and fig|266.10.peg.3747

985. fatty acyl ACP synthase n C14 0ACP mitochondrial (Prxn09436[c0])
   H2O + CO2 + 2 NADP + Myristoyl ACP + ACP => 2 H plus + 2 NADPH + Malonyl acyl carrierprotein + Dodecanoyl ACP  (cytosol)
   Genes: unknown gene

986. 6 methyl trans hept 2 enoyl ACP NAD plus oxidoreductase A specific (Prxn05446[c0])
   H plus + NADH + 6 methyl trans hept 2 enoyl ACP => NAD + 6 methyl heptanoyl ACP  (cytosol)
   Genes: fig|266.10.peg.813 or fig|266.10.peg.3950

987. 6 methyl heptanoyl ACP malonyl acyl carrier protein C acyltransferase decarboxylating (Prxn05417[c0])
   Malonyl acyl carrierprotein + 6 methyl heptanoyl ACP => CO2 + ACP + 8 methyl 3 oxo nonanoyl ACP  (cytosol)
   Genes: fig|266.10.peg.1486 and fig|266.10.peg.3747

988. 3-oxoacyl-[acyl-carrier-protein] synthase homolog (Prxn30096[c0])
   H plus + Malonyl acyl carrierprotein + hexadecanoyl acp <=> CO2 + ACP + 3-Oxostearoyl-[acp]  (cytosol)

989. fatty acyl-ACP thioesterase A (Prxn11700[c0])
   H2O + Stearoyl acyl carrier protein <=> H plus + ACP + ocdca  (cytosol)

990. L threonine O 3 phosphate carboxy lyase (Prxn04385[c0])
   H plus + L Threonine phosphate => CO2 + R 1 Aminopropan 2 yl phosphate  (cytosol)
   Genes: fig|266.10.peg.4974

991. S 3 Hydroxybutanoyl CoA NADP plus oxidoreductase (Prxn03861[c0])
   NADP + 3 Hydroxybutanoyl CoA <=> 2 H plus + NADPH + Acetoacetyl CoA  (cytosol)
   Genes: fig|266.10.peg.2329 or fig|266.10.peg.661

992. glycolate NADP plus oxidoreductase (Prxn00324[c0])
   NADP + Glycolate <=> H plus + NADPH + Glyoxalate  (cytosol)
   Genes: fig|266.10.peg.1404 and fig|266.10.peg.1404

993. isocitrate glyoxylate lyase succinate forming (Prxn00336[c0])
   Isocitrate <=> Succinate + Glyoxalate  (cytosol)
   Genes: fig|266.10.peg.1877

994. Succinate CoA ligase ADP forming (Prxn00285[c0])
   ATP + CoA + Succinate <=> ADP + Phosphate + Succinyl CoA  (cytosol)
   Genes: (fig|266.10.peg.5268 or fig|266.10.peg.1184) and fig|266.10.peg.1183

995. succinyl CoA enzyme N6 dihydrolipoyllysine S succinyltransferase (Prxn01872[c0])
   Dihydrolipoamide + Succinyl CoA <=> CoA + S Succinyldihydrolipoamide  (cytosol)
   Genes: fig|266.10.peg.1187

996. Methylmalonyl CoA CoA carbonylmutase (Prxn00602[c0])
   L methylmalonyl CoA <=> Succinyl CoA  (cytosol)
   Genes: fig|266.10.peg.2845

997. succinyl CoA acetoacetate CoA transferase (Prxn00290[c0])
   Succinyl CoA + Acetoacetate <=> Acetoacetyl CoA + Succinate  (cytosol)
   Genes: fig|266.10.peg.4837 or fig|266.10.peg.4838

998. fumarate reductase (Prxn08527[c0])
   Fumarate + Menaquinol 8 <=> Succinate + Menaquinone 8  (cytosol)
   Genes: fig|266.10.peg.4111 or unknown genes and fig|266.10.peg.4110 and unknown genes and (fig|266.10.peg.5208 or fig|266.10.peg.4109)) or ((fig|266.10.peg.5209 or fig|266.10.peg.4114) and fig|266.10.peg.4111)

999. fumarate reductase (Prxn08528[c0])
   Fumarate + 2 Demethylmenaquinol 8 <=> Succinate + 2 Demethylmenaquinone 8  (cytosol)
   Genes: fig|266.10.peg.4111 or unknown genes and fig|266.10.peg.4110 and (fig|266.10.peg.4109 or fig|266.10.peg.5208) and unknown gene) or (fig|266.10.peg.4111 and (fig|266.10.peg.4114 or fig|266.10.peg.5209))

1000. fumarate reductase complex ie FRD involved in anaerobic respiration repressed in aerobic respiration (Prxn09272[c0])
   Ubiquinone 8 + Succinate <=> Fumarate + Ubiquinol 8  (cytosol)
   Genes: fig|266.10.peg.4111 or (unknown gene and (fig|266.10.peg.4109 or fig|266.10.peg.5208) and unknown gene and fig|266.10.peg.4110 and unknown genes or ((fig|266.10.peg.5209 or fig|266.10.peg.4114) and fig|266.10.peg.4111)

1001. N6 1 2 dicarboxyethylAMP AMP lyase fumarate forming (Prxn00800[c0])
   Adenylosuccinate <=> Fumarate + AMP  (cytosol)
   Genes: fig|266.10.peg.3619 or fig|266.10.peg.3619

1002. 2 Nomega L argininosuccinate arginine lyase fumarate forming (Prxn00802[c0])
   L Argininosuccinate <=> Fumarate + L Arginine  (cytosol)
   Genes: fig|266.10.peg.2702

1003. L arginine taurine amidinotransferase (Prxn14301[c0])
   Taurine + L Arginine <=> Ornithine + Taurocyamine  (cytosol)
   Genes: fig|266.10.peg.2384

1004. ornithine racemase (Prxn00472[c0])
   Ornithine <=> D Ornithine  (cytosol)
   Genes: fig|266.10.peg.2924 or fig|266.10.peg.3712

1005. L Arginine glycine amidinotransferase (Prxn00404[c0])
   Glycine + L Arginine <=> Ornithine + Glycocyamine  (cytosol)
   Genes: fig|266.10.peg.2384

1006. L Arginine 4 aminobutanoate amidinotransferase (Prxn01461[c0])
   L Arginine + GABA <=> Ornithine + 4 Guanidinobutanoate  (cytosol)
   Genes: fig|266.10.peg.2384

1007. Carbamoyl phosphate L ornithine carbamoyltransferase (Prxn01019[c0])
   Ornithine + Carbamoylphosphate => H plus + Phosphate + Citrulline  (cytosol)
   Genes: fig|266.10.peg.2684

1008. Lysophospholipase L2 2 acylglycerophosphoethanolamine n C14 0 (Prxn08839[c0])
   H2O + 2 Acyl sn glycero 3 phosphoethanolamine tetradecanoyl <=> H plus + Glycerophosphoethanolamine + Myristic acid  (cytosol)
   Genes: fig|266.10.peg.1517

1009. 3alpha 7alpha 12alpha 24 tetrahydroxy 5beta cholestanoyl CoA NAD plus oxidoreductase (Prxn03289[c0])
   NAD + 3alpha 7alpha 12alpha 24 Tetrahydroxy 5beta cholestanoyl CoA <=> H plus + NADH + 3alpha 7alpha 12alpha Trihydroxy 5beta 24 oxocholestanoyl CoA  (cytosol)
   Genes: fig|266.10.peg.1267 or fig|266.10.peg.3751 or fig|266.10.peg.2924 or fig|266.10.peg.3712 or fig|266.10.peg.661 or fig|266.10.peg.4599

1010. UDP N acetylmuramoyl L alanyl D glutamate L lysine gamma ligase ADP forming (Prxn02009[c0])
   ATP + L Lysine + UDP N acetylmuramoyl L alanyl D glutamate <=> H plus + ADP + Phosphate + UDP N acetylmuramoyl L alanyl D glutamyl L lysine  (cytosol)
   Genes: fig|266.10.peg.1855 or fig|266.10.peg.4728

1011. Guanylate kinase (Prxn09562[c0])
   H plus + GMP + dATP <=> GDP + dADP  (cytosol)
   Genes: fig|266.10.peg.2007

1012. ATP dAMP phosphotransferase (Prxn01127[c0])
   H plus + ATP + dAMP <=> ADP + dADP  (cytosol)
   Genes: fig|266.10.peg.734

1013. ATP dADP phosphotransferase (Prxn00839[c0])
   ATP + dADP <=> ADP + dATP  (cytosol)
   Genes: fig|266.10.peg.1603

1014. R04805 (Prxn03282[c0])
   NAD + 5beta Cholestane 3alpha 7alpha 26 triol <=> H plus + NADH + 3alpha 7alpha Dihydroxy 5beta cholestan 26 al  (cytosol)
   Genes: fig|266.10.peg.2967 or fig|266.10.peg.3019 or fig|266.10.peg.158 or fig|266.10.peg.3258 or fig|266.10.peg.5147

1015. 5 amino 6 D ribitylaminouracil butanedionetransferase (Prxn03080[c0])
   3 4 dihydroxy 2 butanone4 phosphate + 4 1 D Ribitylamino 5 aminouracil <=> H plus + Phosphate + 2 H2O + 6 7 Dimethyl 8 1 D ribityllumazine  (cytosol)
   Genes: fig|266.10.peg.1694

1016. isohexadecanoyl phosphatidylserine decarboxylase (Prxn10237[c0])
   2 H plus + Diisohexadecanoylphosphatidylserine <=> CO2 + Diisohexadecanoylphosphatidylethanolamine  (cytosol)
   Genes: fig|266.10.peg.4828

1017. acyl CoA dehydrogenase octanoyl CoA (Prxn10011[c0])
   H plus + NADH + 2E Octenoyl CoA => NAD + Octanoyl CoA  (cytosol)
   Genes: fig|266.10.peg.3749

1018. Octanoyl CoA acetyl CoA C acyltransferase (Prxn02680[c0])
   Acetyl CoA + Octanoyl CoA <=> CoA + 3 Oxodecanoyl CoA  (cytosol)
   Genes: fig|266.10.peg.3750 or fig|266.10.peg.1099 or fig|266.10.peg.4697 or fig|266.10.peg.3711

1019. S hydroxydecanoyl CoA NAD plus oxidoreductase (Prxn03244[c0])
   NAD + S Hydroxydecanoyl CoA <=> H plus + NADH + 3 Oxodecanoyl CoA  (cytosol)
   Genes: ((fig|266.10.peg.661 or fig|266.10.peg.3712 or fig|266.10.peg.2924 or fig|266.10.peg.3751 or fig|266.10.peg.4599 or fig|266.10.peg.1267) and fig|266.10.peg.3712) or fig|266.10.peg.4599 or fig|266.10.peg.3751 or fig|266.10.peg.2924 or fig|266.10.peg.3712 or fig|266.10.peg.661 or fig|266.10.peg.1267

1020. Lysophospholipase L2 2 acylglycerophosphoethanolamine n C18 0 (Prxn08843[c0])
   H2O + 2 Acyl sn glycero 3 phosphoethanolamine n C18 0 <=> H plus + Glycerophosphoethanolamine + ocdca  (cytosol)
   Genes: fig|266.10.peg.1517

1021. R06914 (Prxn04723[c0])
   H2O + NAD + 3 Methylsalicylaldehyde <=> 2 H plus + NADH + 3 Methylsalicylate  (cytosol)
   Genes: fig|266.10.peg.2539

1022. S Tetrahydrocolumbamine oxigen oxidoreductase (Prxn02642[c0])
   H plus + 2 O2 + Isocorypalmine <=> 2 H2O2 + Columbamine  (cytosol)
   Genes: fig|266.10.peg.3725

1023. Decanoyl acyl carrier protein malonyl CoA C acyltransferasedecarboxylating oxoacyl and enoyl reducing (Prxn05327[c0])
   2 H plus + NADH + 2E Decenoyl acp => NAD + Decanoyl ACP  (cytosol)
   Genes: fig|266.10.peg.3950 or fig|266.10.peg.813

1024. Decanoyl acyl carrier protein malonyl acyl carrier protein C acyltransferase decarboxylating (Prxn05348[c0])
   Malonyl acyl carrierprotein + Decanoyl ACP => CO2 + ACP + 3 oxododecanoyl acp  (cytosol)
   Genes: (fig|266.10.peg.3747 and fig|266.10.peg.1486) or fig|266.10.peg.3951 or fig|266.10.peg.1058

1025. D Glycerate NADP plus 2 oxidoreductase (Prxn01013[c0])
   NADP + Glycerate <=> H plus + NADPH + Hydroxypyruvate  (cytosol)
   Genes: fig|266.10.peg.1404 or fig|266.10.peg.1404

1026. ATP D tagatose 6 phosphate 1 phosphotransferase (Prxn02314[c0])
   ATP + D Tagatose 6 phosphate <=> H plus + ADP + D Tagatose 1 6 biphosphate  (cytosol)
   Genes: fig|266.10.peg.838 and unknown gene

1027. Lysophospholipase L1 2 acylglycerophosphotidate n C18 0 periplasm (Prxn08801[c0])
   H2O + 1 octadecanoyl sn glycerol 3 phosphate <=> H plus + Glycerol 3 phosphate + ocdca  (cytosol)
   Genes: fig|266.10.peg.1517

1028. ADP D fructose 6 phosphate 1 phosphotransferase (Prxn04043[c0])
   ADP + D fructose 6 phosphate <=> 2 H plus + AMP + D fructose 1 6 bisphosphate  (cytosol)
   Genes: fig|266.10.peg.5087 or fig|266.10.peg.2976

1029. R07384 (Prxn07261[c0])
   2 H plus + CMP + Plasmenylethanolamine <=> CDPethanolamine + 1 Alkenyl 2 acylglycerol  (cytosol)
   Genes: fig|266.10.peg.4133

1030. CDPethanolamine 1 alkyl 2 acylglycerol ethanolaminephosphotransferase (Prxn07100[c0])
   CDPethanolamine + 1 Alkyl 2 acylglycerol <=> 2 H plus + CMP + 1 Alkyl 2 acylglycerophosphoethanolamine  (cytosol)
   Genes: fig|266.10.peg.4133

1031. Guanosine 3 5 cyclic phosphate 5 nucleotidohydrolase (Prxn00920[c0])
   H2O + cGMP <=> H plus + GMP  (cytosol)
   Genes: fig|266.10.peg.5159

1032. CDP diacylglycerol synthetase n C18 0 (Prxn08311[c0])
   CTP + 1 2 dioctadecanoyl sn glycerol 3 phosphate <=> PPi + H plus + CDP 1 2 dioctadecanoylglycerol  (cytosol)
   Genes: fig|266.10.peg.2071 or fig|266.10.peg.3778

1033. N 5 Phospho D ribosylformimino 5 amino 1 5 phospho D ribosyl 4 imidazolecarboxamide ketol isomerase (Prxn03175[c0])
   H plus + phosphoribosylformiminoaicar phosphate <=> phosphoribulosylformimino AICAR phosphate  (cytosol)
   Genes: fig|266.10.peg.1461

1034. R04558 (Prxn03135[c0])
   L Glutamine + phosphoribulosylformimino AICAR phosphate => 2 H plus + L Glutamate + D erythro imidazol glycerol phosphate + AICAR  (cytosol)
   Genes: unknown gene and fig|266.10.peg.1460

1035. methionyl aminopeptidase (Prxn12634[c0])
   H2O + gly glu L <=> Glycine + L Glutamate  (cytosol)
   Genes: fig|266.10.peg.1175 or fig|266.10.peg.3290 or fig|266.10.peg.5311 or fig|266.10.peg.858 or fig|266.10.peg.3520 or fig|266.10.peg.2137 or fig|266.10.peg.2468

1036. L tyrosine 2 oxoglutarate aminotransferase (Prxn00527[c0])
   2 Oxoglutarate + L Tyrosine <=> L Glutamate + p hydroxyphenylpyruvate  (cytosol)
   Genes: fig|266.10.peg.1806 or fig|266.10.peg.4400 or fig|266.10.peg.3007 or fig|266.10.peg.4453 or fig|266.10.peg.4348 or fig|266.10.peg.4176 or fig|266.10.peg.4176 or (fig|266.10.peg.1831 and fig|266.10.peg.4198)

1037. L Glutamate ammonia ligase ADP forming (Prxn00187[c0])
   ATP + L Glutamate + NH3 => H plus + ADP + Phosphate + L Glutamine  (cytosol)
   Genes: fig|266.10.peg.3618

1038. Chorismate pyruvate lyase amino accepting (Prxn00727[c0])
   L Glutamine + Chorismate => H plus + Pyruvate + L Glutamate + Anthranilate  (cytosol)
   Genes: (fig|266.10.peg.4350 and fig|266.10.peg.4346) or fig|266.10.peg.5172 or fig|266.10.peg.1895

1039. Lactate NAD plus oxidoreductase (Prxn00500[c0])
   NAD + D Lactate <=> H plus + Pyruvate + NADH  (cytosol)
   Genes: fig|266.10.peg.3771 or fig|266.10.peg.3771

1040. S Lactate ferricytochrome c 2 oxidoreductase (Prxn00145[c0])
   L Lactate + 2 Cytochrome c3 plus <=> 2 H plus + Pyruvate + 2 Cytochrome c2 plus  (cytosol)
   Genes: fig|266.10.peg.685 or fig|266.10.peg.702 or fig|266.10.peg.1044 or fig|266.10.peg.4847

1041. 3 sulfolactate bisulfite lyase (Prxn07449[c0])
   3 Sulfolactate <=> Pyruvate + Sulfite  (cytosol)
   Genes: fig|266.10.peg.4812 or fig|266.10.peg.4403

1042. L Alanine NAD plus oxidoreductase deaminating (Prxn00278[c0])
   H2O + NAD + L Alanine <=> H plus + Pyruvate + NADH + NH3  (cytosol)
   Genes: fig|266.10.peg.4086

1043. 4 hydroxy 2 oxoglutarate glyoxylate lyase pyruvate forming (Prxn00328[c0])
   4 Hydroxy 2 oxoglutarate <=> Pyruvate + Glyoxalate  (cytosol)
   Genes: (fig|266.10.peg.3096 and fig|266.10.peg.3096) or fig|266.10.peg.3096

1044. 1 Deoxy D xylulose 5 phosphate pyruvate lyase carboxylating (Prxn03909[c0])
   H plus + Pyruvate + Glyceraldehyde3 phosphate => CO2 + 1 deoxy D xylulose5 phosphate  (cytosol)
   Genes: fig|266.10.peg.1347

1045. thiazole phosphate synthesis (Prxn09310[c0])
   ATP + L Cysteine + 1 deoxy D xylulose5 phosphate + L Tyrosine => PPi + 2 H plus + H2O + AMP + CO2 + 4 Methyl 5 2 phosphoethyl thiazole + L Alanine + 4 Hydroxy benzylalcohol  (cytosol)
   Genes: unknown gene and fig|266.10.peg.2636 and unknown genes and (fig|266.10.peg.2037 or fig|266.10.peg.3998 or fig|266.10.peg.1337) and unknown gene

1046. RXN0 6975c (Prxn12633[c0])
   H2O + ala L asp L <=> L Aspartate + L Alanine  (cytosol)
   Genes: fig|266.10.peg.1175 or fig|266.10.peg.3290 or fig|266.10.peg.5311 or fig|266.10.peg.3520 or fig|266.10.peg.858 or fig|266.10.peg.2137 or fig|266.10.peg.2468

1047. alanine racemase (Prxn00283[c0])
   L Alanine <=> D Alanine  (cytosol)
   Genes: fig|266.10.peg.2834 or fig|266.10.peg.4005

1048. D alanine D alanine ligase ADP forming (Prxn00851[c0])
   ATP + 2 D Alanine => H plus + ADP + Phosphate + Ala  (cytosol)
   Genes: unknown gene

1049. R Butane 2 3 diol NAD plus oxidoreductase (Prxn02112[c0])
   NAD + BDOH <=> H plus + NADH + ACTN  (cytosol)
   Genes: fig|266.10.peg.2922 or fig|266.10.peg.2923 or fig|266.10.peg.3349

1050. 3 oxopropanoate NADP plus oxidoreductase CoA malonylating (Prxn00532[c0])
   CoA + NADP + 3 Oxopropanoate <=> H plus + NADPH + Malonyl CoA  (cytosol)
   Genes: fig|266.10.peg.2539

1051. 4 imidazolone 5 propanoate amidohydrolase (Prxn01642[c0])
   H plus + H2O + 4 Imidazolone 5 propanoate => N Formimino L glutamate  (cytosol)
   Genes: fig|266.10.peg.4260 or fig|266.10.peg.2676 or fig|266.10.peg.351

1052. N Formimino L glutamate iminohydrolase (Prxn01640[c0])
   H2O + N Formimino L glutamate <=> NH3 + N Formyl L glutamate  (cytosol)
   Genes: fig|266.10.peg.4259

1053. 5 Formiminotetrahydrofolate L glutamate N formiminotransferase (Prxn01641[c0])
   L Glutamate + 5 Formiminotetrahydrofolate <=> N Formimino L glutamate + Tetrahydrofolate  (cytosol)
   Genes: fig|266.10.peg.4188

1054. glycine synthase (Prxn00908[c0])
   Glycine + NAD + Tetrahydrofolate <=> NADH + CO2 + NH3 + 5 10 Methylenetetrahydrofolate  (cytosol)
   Genes: fig|266.10.peg.1998

1055. 5 10 methylenetetrahydrofolate NADP plus oxidoreductase (Prxn00907[c0])
   NADP + 5 10 Methylenetetrahydrofolate <=> NADPH + 5 10 Methenyltetrahydrofolate  (cytosol)
   Genes: (fig|266.10.peg.3275 or fig|266.10.peg.102 or fig|266.10.peg.4615 or fig|266.10.peg.2264) and (fig|266.10.peg.102 or fig|266.10.peg.3275 or fig|266.10.peg.2264 or fig|266.10.peg.4615)

1056. 5 10 Methenyltetrahydrofolate 5 hydrolase decyclizing (Prxn01211[c0])
   H2O + 5 10 Methenyltetrahydrofolate <=> H plus + 10 Formyltetrahydrofolate  (cytosol)
   Genes: fig|266.10.peg.3893 or fig|266.10.peg.3169 or ((fig|266.10.peg.102 or fig|266.10.peg.3275 or fig|266.10.peg.2264 or fig|266.10.peg.4615) and (fig|266.10.peg.2264 or fig|266.10.peg.4615 or fig|266.10.peg.102 or fig|266.10.peg.3275))

1057. R08189 (Prxn11724[c0])
   H2O + 7Z 10Z 13Z 16Z 19Z Docosapentaenoyl CoA <=> 2 H plus + CoA + Docosapentaenoic acid  (cytosol)
   Genes: fig|266.10.peg.2615

1058. R05814 (Prxn04052[c0])
   2 H plus + Cobalt precorrin 8 <=> Cobyrinate  (cytosol)
   Genes: fig|266.10.peg.3579

1059. S Adenosyl L methionine 16 methoxy 2 3 dihydro 3 hydroxytabersonine N methyltransferase (Prxn02819[c0])
   S Adenosyl L methionine + 16 Methoxy 2 3 dihydro 3 hydroxytabersonine <=> H plus + S Adenosyl homocysteine + Deacetoxyvindoline  (cytosol)
   Genes: fig|266.10.peg.3941

1060. S Adenosyl L methionine 5 7 4 trihydroxyflavone 4 O methyltransferase (Prxn02548[c0])
   S Adenosyl L methionine + Apigenin <=> H plus + S Adenosyl homocysteine + Acacetin  (cytosol)
   Genes: fig|266.10.peg.5170

1061. S Adenosyl L methionine calmodulin L lysine N6 methyltransferase (Prxn06570[c0])
   S Adenosyl L methionine + Calmodulin L lysine <=> H plus + S Adenosyl homocysteine + Calmodulin N6 methyl L lysine  (cytosol)
   Genes: fig|266.10.peg.2291

1062. S adenosyl L methionine uroporphyrinogen III C methyltransferase (Prxn05005[c0])
   S Adenosyl L methionine + UroporphyrinogenIII <=> H plus + S Adenosyl homocysteine + Precorrin 1  (cytosol)
   Genes: fig|266.10.peg.2396 or fig|266.10.peg.2325

1063. S adenosyl L methionine precorrin 1 C methyltransferase (Prxn05006[c0])
   S Adenosyl L methionine + Precorrin 1 <=> S Adenosyl homocysteine + Precorrin 2  (cytosol)
   Genes: fig|266.10.peg.2325 or fig|266.10.peg.2396

1064. R03875 (Prxn06515[c0])
   S Adenosyl L methionine + Protein lysine <=> H plus + S Adenosyl homocysteine + Protein N6 methyl L lysine  (cytosol)
   Genes: fig|266.10.peg.2291

1065. S adenosyl L methionine cytochrome c L lysine N6 methyltransferase (Prxn06805[c0])
   S Adenosyl L methionine + Protein N6 N6 dimethyl L lysine <=> S Adenosyl homocysteine + Protein N6 N6 N6 trimethyl L lysine  (cytosol)
   Genes: fig|266.10.peg.2291

1066. S adenosyl L methionine cytochrome c L lysine N6 methyltransferase (Prxn06804[c0])
   S Adenosyl L methionine + Protein N6 methyl L lysine <=> H plus + S Adenosyl homocysteine + Protein N6 N6 dimethyl L lysine  (cytosol)
   Genes: fig|266.10.peg.2291

1067. S Adenosyl L homocysteine hydrolase (Prxn00141[c0])
   H2O + S Adenosyl homocysteine <=> Homocysteine + Adenosine  (cytosol)
   Genes: fig|266.10.peg.1080 or fig|266.10.peg.5202

1068. L Serine hydro lyase adding homocysteine (Prxn00953[c0])
   L Serine + Homocysteine <=> H2O + Cystathionine  (cytosol)
   Genes: fig|266.10.peg.1931 or fig|266.10.peg.1931

1069. R02508 (Prxn01816[c0])
   H plus + Succinate + Cystathionine <=> L Cysteine + O Succinyl L homoserine  (cytosol)
   Genes: fig|266.10.peg.678

1070. 4 Phosphopantothenate L cysteine ligase (Prxn09177[c0])
   L Cysteine + CTP + 4 phosphopantothenate => PPi + 2 H plus + CMP + R 4 Phosphopantothenoyl L cysteine  (cytosol)
   Genes: fig|266.10.peg.2036

1071. 3 Hydroxy 2 methylpyridine 4 5 dicarboxylate 4 carboxy lyase (Prxn02477[c0])
   H plus + 3 Hydroxy 2 methylpyridine 4 5 dicarboxylate <=> CO2 + 3 Hydroxy 2 methylpyridine 5 carboxylate  (cytosol)
   Genes: fig|266.10.peg.241 or fig|266.10.peg.237

1072. Lysophospholipase L1 2 acylglycerophosphoglycerol n C18 0 periplasm (Prxn08815[c0])
   H2O + 1 Acyl sn glycero 3 phosphoglycerol octadecanoyl <=> H plus + Glycerophosphoglycerol + ocdca  (cytosol)
   Genes: fig|266.10.peg.1517

1073. ATP deoxyuridine 5 phosphotransferase (Prxn01518[c0])
   ATP + Deoxyuridine <=> H plus + ADP + dUMP  (cytosol)
   Genes: fig|266.10.peg.1605

1074. D Gluconate NADP plus 5 oxidoreductase (Prxn01278[c0])
   NADP + GLCN <=> H plus + NADPH + 5 Dehydrogluconate  (cytosol)
   Genes: fig|266.10.peg.4694 or fig|266.10.peg.4602

1075. selenophosphate L seryl tRNASec selenium transferase (Prxn09244[c0])
   H plus + Selenophosphate + L Seryl tRNASec <=> Phosphate + L Selenocysteinyl tRNASec  (cytosol)
   Genes: fig|266.10.peg.433

1076. Ferrocytochrome c oxygen oxidoreductase (Prxn00058[c0])
   4 H plus + O2 + 4 Cytochrome c2 plus <=> 2 H2O + 4 Cytochrome c3 plus  (cytosol)
   Genes: fig|266.10.peg.2218 or fig|266.10.peg.1409 or fig|266.10.peg.5215 or fig|266.10.peg.2222

1077. ubiquinol---cytochrome-c reductase (Prxn12750[c0])
   Ubiquinol 8 + 2 Cytochrome c3 plus <=> 2 H plus + Ubiquinone 8 + 2 Cytochrome c2 plus  (cytosol)

1078. solanesyl diphosphate 4 hydroxybenzoate nonaprenyltransferase (Prxn05034[c0])
   4 Hydroxybenzoate + Solanesyl diphosphate <=> PPi + H plus + Nonaprenyl 4 hydroxybenzoate  (cytosol)
   Genes: fig|266.10.peg.4171

1079. CDP diacylglycerol synthetase n C12 0 (Prxn08306[c0])
   CTP + 1 2 didodecanoyl sn glycerol 3 phosphate <=> PPi + H plus + CDP 1 2 didodecanoylglycerol  (cytosol)
   Genes: fig|266.10.peg.2071 or fig|266.10.peg.3778

1080. Lysophospholipase L2 2 acylglycerophosphotidate n C16 1 (Prxn08821[c0])
   H2O + 2 hexadec 9 enoyl sn glycerol 3 phosphate <=> 2 H plus + hexadecenoate + Glycerol 3 phosphate  (cytosol)
   Genes: fig|266.10.peg.1517

1081. superoxide superoxide oxidoreductase (Prxn00206[c0])
   2 H plus + 2 O2 => O2 + H2O2  (cytosol)
   Genes: fig|266.10.peg.182

1082. tetrahydropalmatine oxygen oxidoreductase (Prxn13952[c0])
   H plus + 2 O2 + Tetrahydropalmatine <=> 2 H2O2 + Palmatine  (cytosol)
   Genes: fig|266.10.peg.3725

1083. ATP beta D glucose 6 phosphotransferase (Prxn01169[c0])
   ATP + beta D Glucose <=> H plus + ADP + beta D Glucose 6 phosphate  (cytosol)
   Genes: fig|266.10.peg.1082

1084. 1 phosphatidyl 1D myo inositol 3 4 bisphosphate 4 phosphohydrolase (Prxn07230[c0])
   H2O + 1 Phosphatidyl 1D myo inositol 3 4 bisphosphate <=> H plus + Phosphate + 1 Phosphatidyl 1D myo inositol 3 phosphate  (cytosol)
   Genes: fig|266.10.peg.5079

1085. R06928 (Prxn04737[c0])
   H2O + NAD + 2 Naphthaldehyde <=> 2 H plus + NADH + 2 Naphthoic acid  (cytosol)
   Genes: fig|266.10.peg.2539

1086. R05649 (Prxn03921[c0])
   H2O + NAD + 1 Hydroxy 2 naphthaldehyde <=> 2 H plus + NADH + 1 Hydroxy 2 naphthoate  (cytosol)
   Genes: fig|266.10.peg.2539

1087. ATP 4 amino 5 hydroxymethyl 2 methylpyrimidine 5 phosphotransferase (Prxn02484[c0])
   ATP + Toxopyrimidine <=> H plus + ADP + 4 Amino 5 phosphomethyl 2 methylpyrimidine  (cytosol)
   Genes: fig|266.10.peg.2638

1088. D Glucose 1 phosphate D glucose 1 phosphate 6 phosphotransferase (Prxn00013[c0])
   2 H plus + 2 Glucose 1 phosphate <=> D Glucose + D glucose 1 6 biphosphate  (cytosol)
   Genes: fig|266.10.peg.688 or fig|266.10.peg.663

1089. Amylomaltase maltotetraose (Prxn08127[c0])
   Maltose + Maltotetraose <=> D Glucose + Maltopentaose  (cytosol)
   Genes: fig|266.10.peg.3580

1090. sucrose sucrose 1 beta D fructosyltransferase (Prxn00012[c0])
   2 Sucrose <=> D Glucose + 1F beta D Fructosylsucrose  (cytosol)
   Genes: fig|266.10.peg.807

1091. Amylomaltase maltopentaose (Prxn08128[c0])
   Maltose + Maltopentaose <=> D Glucose + Maltohexaose  (cytosol)
   Genes: fig|266.10.peg.3580

1092. D Glucose 1 phosphate D glucose 1 phosphate 6 phosphotransferase (Prxn00705[c0])
   2 H plus + 2 Glucose 1 phosphate <=> D Glucose + alpha D glucose 1 6 biphosphate  (cytosol)
   Genes: fig|266.10.peg.688 or fig|266.10.peg.663

1093. Amylomaltase maltotriose (Prxn08126[c0])
   Maltose + Amylotriose <=> Maltotetraose + D Glucose  (cytosol)
   Genes: fig|266.10.peg.3580

1094. D glucose aldose ketose isomerase (Prxn00223[c0])
   D Glucose <=> D Fructose  (cytosol)
   Genes: fig|266.10.peg.1393

1095. ATP D fructose 6 phosphotransferase (Prxn00547[c0])
   ATP + D Fructose <=> H plus + ADP + D fructose 6 phosphate  (cytosol)
   Genes: fig|266.10.peg.226 or fig|266.10.peg.3713

1096. formaldehyde NAD plus oxidoreductase mycothiol formylating (Prxn03618[c0])
   NAD + Formaldehyde + Mycothiol <=> H plus + NADH + S Formylmycothiol  (cytosol)
   Genes: fig|266.10.peg.2539

1097. prephenate hydro lyase decarboxylating phenylpyruvate forming (Prxn01000[c0])
   H plus + Prephenate => H2O + CO2 + Phenylpyruvate  (cytosol)
   Genes: fig|266.10.peg.1539 or fig|266.10.peg.2865

1098. Phenylpyruvate oxygen oxidoreductase hydroxylating decarboxylating (Prxn00999[c0])
   O2 + Phenylpyruvate => CO2 + 2 Hydroxyphenylacetate  (cytosol)
   Genes: fig|266.10.peg.3934 or fig|266.10.peg.3934

1099. L Phenylalanine 2 oxoglutarate aminotransferase (Prxn00493[c0])
   2 Oxoglutarate + L Phenylalanine <=> L Glutamate + Phenylpyruvate  (cytosol)
   Genes: fig|266.10.peg.4176 or (fig|266.10.peg.1831 and fig|266.10.peg.4198) or fig|266.10.peg.4198

1100. 4 Hydroxy L glutamate 2 oxoglutarate aminotransferase (Prxn02339[c0])
   2 Oxoglutarate + 4 Hydroxy L glutamate <=> L Glutamate + 4 Hydroxy 2 oxoglutarate  (cytosol)
   Genes: fig|266.10.peg.1806 or fig|266.10.peg.4400 or fig|266.10.peg.3007 or fig|266.10.peg.4453 or fig|266.10.peg.4348 or fig|266.10.peg.4176

1101. N Formimino L glutamate formiminohydrolase (Prxn01639[c0])
   L Glutamate + Formamide => H2O + N Formimino L glutamate  (cytosol)
   Genes: fig|266.10.peg.2479

1102. gamma glutamyltranspeptidase family protein (Prxn02792[c0])
   H plus + L Glutamate + L 3 Cyanoalanine => H2O + CO2 + gamma Glutamyl 3 aminopropiononitrile  (cytosol)
   Genes: fig|266.10.peg.4206

1103. L Glutamate NADP plus oxidoreductase deaminating (Prxn00184[c0])
   H2O + L Glutamate + NADP <=> H plus + NADPH + NH3 + 2 Oxoglutarate  (cytosol)
   Genes: fig|266.10.peg.1942

1104. N6 L 1 3 Dicarboxypropyl L lysine NAD plus oxidoreductase L lysine forming (Prxn00510[c0])
   H2O + NAD + Saccharopine <=> H plus + NADH + 2 Oxoglutarate + L Lysine  (cytosol)
   Genes: fig|266.10.peg.2470

1105. L Aspartate 2 oxoglutarate aminotransferase (Prxn00260[c0])
   L Aspartate + 2 Oxoglutarate <=> L Glutamate + Oxaloacetate  (cytosol)
   Genes: fig|266.10.peg.4176 or fig|266.10.peg.4348 or fig|266.10.peg.4400 or fig|266.10.peg.1806 or fig|266.10.peg.4453 or fig|266.10.peg.3007

1106. ATP L glutamate 1 phosphotransferase (Prxn00181[c0])
   H plus + ATP + L Glutamate <=> ADP + L Glutamyl 1 phosphate  (cytosol)
   Genes: fig|266.10.peg.1429

1107. chorismate L glutamine aminotransferase (Prxn01257[c0])
   L Glutamine + Chorismate <=> L Glutamate + ADC  (cytosol)
   Genes: fig|266.10.peg.4346 or fig|266.10.peg.4346 or fig|266.10.peg.3591

1108. L Valine 2 oxoglutarate aminotransferase (Prxn00903[c0])
   2 Oxoglutarate + L Valine <=> L Glutamate + 3 Methyl 2 oxobutanoate  (cytosol)
   Genes: fig|266.10.peg.2278 or fig|266.10.peg.1781

1109. L Leucine 2 oxoglutarate aminotransferase (Prxn00806[c0])
   2 Oxoglutarate + L Leucine <=> L Glutamate + 4MOP  (cytosol)
   Genes: fig|266.10.peg.2278 or fig|266.10.peg.1781

1110. L Glutamate NADP plus oxidoreductase transaminating (Prxn00085[c0])
   2 L Glutamate + NADP <=> H plus + NADPH + 2 Oxoglutarate + L Glutamine  (cytosol)
   Genes: fig|266.10.peg.1255 and fig|266.10.peg.1253

1111. 2 Oxoglutarate dehydrogenase complex (Prxn08094[c0])
   CoA + NAD + 2 Oxoglutarate <=> NADH + CO2 + Succinyl CoA  (cytosol)
   Genes: fig|266.10.peg.1186 or fig|266.10.peg.1190 or fig|266.10.peg.1187

1112. succinyl CoA glycine C succinyltransferase decarboxylating (Prxn00599[c0])
   H plus + Glycine + Succinyl CoA => CoA + CO2 + 5 Aminolevulinate  (cytosol)
   Genes: fig|266.10.peg.1526

1113. 5 aminolevulinate hydro lyase adding 5 aminolevulinate and cyclizing porphobilinogen forming (Prxn00029[c0])
   2 5 Aminolevulinate => H plus + 2 H2O + Porphobilinogen  (cytosol)
   Genes: fig|266.10.peg.3819

1114. Glycerate NADP plus oxidoreductase (Prxn01281[c0])
   NADP + Glycerate <=> H plus + NADPH + Tartronate semialdehyde  (cytosol)
   Genes: fig|266.10.peg.2078 or fig|266.10.peg.2078

1115. trans 3 Chloro 2 propene 1 ol NAD plus oxidoreductase (Prxn14054[c0])
   NAD + trans 3 Chloro 2 propene 1 ol <=> H plus + NADH + 3 Chloroallyl aldehyde  (cytosol)
   Genes: fig|266.10.peg.158 or fig|266.10.peg.3258 or fig|266.10.peg.5147 or fig|266.10.peg.2967 or fig|266.10.peg.3019

1116. ATP 4 Cytidine 5 diphospho 2 C methyl D erythritol 2 phosphotransferase (Prxn03908[c0])
   ATP + 4 cytidine5 diphospho 2 C methyl D erythritol <=> H plus + ADP + 2 phospho 4 cytidine5 diphospho 2 C methyl D erythritol  (cytosol)
   Genes: fig|266.10.peg.1323

1117. Phosphatidylserine decarboxylase n C12 0 (Prxn09197[c0])
   2 H plus + phosphatidylserine didodecanoyl <=> CO2 + phosphatidylethanolamine didodecanoyl  (cytosol)
   Genes: fig|266.10.peg.4828

1118. 3alpha 7alpha 24 trihydroxy 5beta cholestanoyl CoA NAD plus oxidoreductase (Prxn03287[c0])
   NAD + 3alpha 7alpha 24 Trihydroxy 5beta cholestanoyl CoA <=> H plus + NADH + 3alpha 7alpha Dihydroxy 5beta 24 oxocholestanoyl CoA  (cytosol)
   Genes: fig|266.10.peg.1267 or fig|266.10.peg.3751 or fig|266.10.peg.3712 or fig|266.10.peg.2924 or fig|266.10.peg.661 or fig|266.10.peg.4599

1119. Glycolate NAD plus oxidoreductase (Prxn00512[c0])
   NAD + Glycolate <=> H plus + NADH + Glyoxalate  (cytosol)
   Genes: (fig|266.10.peg.1404 and fig|266.10.peg.1404) or fig|266.10.peg.1404

1120. aldehyde dehydrogenase glyoxylate NAD (Prxn05734[c0])
   H2O + NAD + Glyoxalate <=> 2 H plus + NADH + Oxalate  (cytosol)
   Genes: fig|266.10.peg.3341 or fig|266.10.peg.5146 or fig|266.10.peg.2948 or fig|266.10.peg.3490 or fig|266.10.peg.3311 or fig|266.10.peg.157 or fig|266.10.peg.4902 or fig|266.10.peg.3242 or fig|266.10.peg.3106 or fig|266.10.peg.1162 or fig|266.10.peg.1645 or fig|266.10.peg.1969 or fig|266.10.peg.4766 or fig|266.10.peg.4578

1121. Secondary (Prxn05872[c0])
   NAD + Secondary alcohol <=> H plus + NADH + Ketone  (cytosol)
   Genes: fig|266.10.peg.2967 or fig|266.10.peg.3019 or fig|266.10.peg.158 or fig|266.10.peg.3258 or fig|266.10.peg.5147

1122. acyl CoA dehydrogenase tetradecanoyl CoA (Prxn10014[c0])
   H plus + NADH + 2E Tetradecenoyl CoA => NAD + Myristoyl CoA  (cytosol)
   Genes: fig|266.10.peg.3749

1123. R06918 (Prxn04727[c0])
   H2O + NAD + 1 Naphthaldehyde <=> 2 H plus + NADH + 1 Naphthoic acid  (cytosol)
   Genes: fig|266.10.peg.2539

1124. cis 3 chloro 2 propene 1 ol NAD plus oxidoreductase (Prxn14089[c0])
   NAD + cis 3 Chloro 2 propene 1 ol <=> H plus + NADH + cis 3 Chloroallyl aldehyde  (cytosol)
   Genes: fig|266.10.peg.3258 or fig|266.10.peg.5147 or fig|266.10.peg.158 or fig|266.10.peg.3019 or fig|266.10.peg.2967

1125. Butyryl acyl carrier protein malonyl CoA C acyltransferasedecarboxylating oxoacyl and enoyl reducing (Prxn05322[c0])
   2 H plus + NADH + But 2 enoyl acyl carrier protein => NAD + Butyryl ACP  (cytosol)
   Genes: fig|266.10.peg.3950 or fig|266.10.peg.813

1126. butyryl acyl carrier protein malonyl acyl carrier protein C acyltransferase decarboxylating (Prxn05346[c0])
   Malonyl acyl carrierprotein + Butyryl ACP => CO2 + ACP + 3 Oxohexanoyl acp  (cytosol)
   Genes: (fig|266.10.peg.3747 and fig|266.10.peg.1486) or fig|266.10.peg.3951 or fig|266.10.peg.1058

1127. R05222 (Prxn03537[c0])
   GTP + Adenosyl cobinamide phosphate <=> PPi + H plus + Adenosylcobinamide GDP  (cytosol)
   Genes: fig|266.10.peg.1680

1128. Lysophospholipase L1 2 acylglycerophosphoethanolamine n C14 0 periplasm (Prxn08804[c0])
   H2O + 1 Acyl sn glycero 3 phosphoethanolamine tetradecanoyl <=> H plus + Glycerophosphoethanolamine + Myristic acid  (cytosol)
   Genes: fig|266.10.peg.1517

1129. cis 2 Methyl 5 isopropylhexa 2 5 dienal dehydrogenase (Prxn04270[c0])
   H2O + NAD + cis 2 Methyl 5 isopropylhexa 2 5 dienal <=> 2 H plus + NADH + cis 2 Methyl 5 isopropylhexa 2 5 dienoic acid  (cytosol)
   Genes: fig|266.10.peg.2539

1130. 4 hydroxy 5 phenyltetrahydro 1 3 oxazin 2 one NAD plus oxidoreductase (Prxn11838[c0])
   NAD + 4 Hydroxy 5 phenyltetrahydro 1 3 oxazin 2 one <=> H plus + NADH + 5 Phenyl 1 3 oxazinane 2 4 dione  (cytosol)
   Genes: fig|266.10.peg.3019 or fig|266.10.peg.2967 or fig|266.10.peg.5147 or fig|266.10.peg.3258 or fig|266.10.peg.158

1131. anteisopentadecanoyl phosphatidylserine decarboxylase (Prxn10236[c0])
   2 H plus + Dianteisopentadecanoylphosphatidylserine <=> CO2 + Dianteisopentadecanoylphosphatidylethanolamine  (cytosol)
   Genes: fig|266.10.peg.4828

1132. ATP 2 dehydro 3 deoxy galactonokinase (Prxn02429[c0])
   ATP + 2 Dehydro 3 deoxy D galactonate <=> H plus + ADP + 2 Dehydro 3 deoxy D galactonate 6 phosphate  (cytosol)
   Genes: fig|266.10.peg.2510 or fig|266.10.peg.3299

1133. ATP dGMP phosphotransferase (Prxn01509[c0])
   H plus + ATP + dGMP <=> ADP + dGDP  (cytosol)
   Genes: fig|266.10.peg.2007 or fig|266.10.peg.2007

1134. ATP dGDP phosphotransferase (Prxn01353[c0])
   ATP + dGDP <=> ADP + dGTP  (cytosol)
   Genes: fig|266.10.peg.1603

1135. Nalpha Benzyloxycarbonyl L leucine urethanehydrolase (Prxn01854[c0])
   H plus + H2O + Nalpha Benzyloxycarbonyl L leucine <=> CO2 + L Leucine + Phenylcarbinol  (cytosol)
   Genes: fig|266.10.peg.2652 or fig|266.10.peg.4262

1136. Gly Leu aminopeptidase (Prxn12845[c0])
   H2O + Gly Leu <=> Glycine + L Leucine  (cytosol)
   Genes: fig|266.10.peg.3290 or fig|266.10.peg.5311 or fig|266.10.peg.1175 or fig|266.10.peg.858 or fig|266.10.peg.3520 or fig|266.10.peg.2137 or fig|266.10.peg.2468

1137. glycine oxygen oxidoreductase deaminating (Prxn00269[c0])
   Glycine + H2O + O2 => NH3 + H2O2 + Glyoxalate  (cytosol)
   Genes: fig|266.10.peg.2637

1138. Glycolate oxidase (Prxn08655[c0])
   Ubiquinone 8 + Glycolate <=> Ubiquinol 8 + Glyoxalate  (cytosol)
   Genes: fig|266.10.peg.3551 and fig|266.10.peg.3550 and fig|266.10.peg.3552

1139. propanoyl CoA glyoxylate C propanoyltransferase thioester hydrolysing 2 carboxyethyl forming (Prxn00680[c0])
   H plus + CoA + 2 Hydroxyglutarate <=> H2O + Propionyl CoA + Glyoxalate  (cytosol)
   Genes: fig|266.10.peg.1159 or fig|266.10.peg.4581 or fig|266.10.peg.3959 or fig|266.10.peg.2263

1140. acetyl CoA glyoxylate C acetyltransferase thioester hydrolysing carboxymethyl forming (Prxn00330[c0])
   H2O + Acetyl CoA + Glyoxalate => H plus + CoA + L Malate  (cytosol)
   Genes: fig|266.10.peg.1876 or fig|266.10.peg.2135

1141. Phosphatidylserine decarboxylase n C16 1 (Prxn09201[c0])
   2 H plus + phosphatidylserine dihexadec 9 enoyl <=> CO2 + phosphatidylethanolamine dihexadec 9enoyl  (cytosol)
   Genes: fig|266.10.peg.4828

1142. D myo Inositol 3 4 bisphosphate 4 phosphohydrolase (Prxn03035[c0])
   H2O + Inositol 3 4 bisphosphate <=> 2 H plus + Phosphate + Inositol 3 phosphate  (cytosol)
   Genes: fig|266.10.peg.5079

1143. R08186 (Prxn11721[c0])
   H2O + Icosenoyl CoA <=> 2 H plus + CoA + Icosenoic acid  (cytosol)
   Genes: fig|266.10.peg.2615

1144. R08210 (Prxn08352[c0])
   H plus + NADH + 1 Hydroxy 2 methyl 2 butenyl 4 diphosphate => H2O + NAD + DMAPP  (cytosol)
   Genes: fig|266.10.peg.3220

1145. GPPSYN RXN (Prxn01213[c0])
   DMAPP + Isopentenyldiphosphate => PPi + H plus + Geranyldiphosphate  (cytosol)
   Genes: unknown gene and fig|266.10.peg.1348 and unknown genes

1146. 4 fluorocatechol oxygen 1 2 oxidoreductase (Prxn07903[c0])
   O2 + 4 Fluorocatechol <=> 2 H plus + 3 Fluoro cis cis muconate  (cytosol)
   Genes: fig|266.10.peg.366

1147. Lysophospholipase L2 2 acylglycerophosphoglycerol n C18 0 (Prxn08850[c0])
   H2O + 2 Acyl sn glycero 3 phosphoglycerol octadecanoyl <=> H plus + Glycerophosphoglycerol + ocdca  (cytosol)
   Genes: fig|266.10.peg.1517